One subsystem of Oleispira_sp_MAG_03_testmultiplegenomes (TheMEMOLab/SalmonMicrobialGenomeAtlas_SMGA), a genome-scale metabolic model of an organism or community that the file does not name: 15 reactions and 13 genes.

1. gluconate 2-dehydrogenase (acceptor)
   FAD + D-gluconate → 2-Dehydro-D-gluconate + FADH2  (cytosol)
   Genes: Oleispira_sp._MAG_03__testmultiplegenomes.RAST.CDS.3417

2. Deoxyribokinase, EC 2.7.1.15
   ATP + 2-deoxy-D-ribose → 2-deoxy-D-ribose 5-phosphate(2-) + ADP + H+  (cytosol)
   Genes: Oleispira_sp._MAG_03__testmultiplegenomes.RAST.CDS.1113

3. Sedoheptulose 1,7-bisphosphate D-glyceraldehyde-3-phosphate-lyase, EC 4.1.2, 4.1.2.13
   Sedoheptulose 1,7-bisphosphate ⇌ Dihydroxyacetone phosphate + D-Erythrose 4-phosphate  (cytosol)
   Genes: Oleispira_sp._MAG_03__testmultiplegenomes.RAST.CDS.2643

4. Transaldolase, EC 2.2.1.2
   Glyceraldehyde 3-phosphate + Sedoheptulose 7-phosphate ⇌ D-Erythrose 4-phosphate + D-Fructose 6-phosphate  (cytosol)
   Genes: Oleispira_sp._MAG_03__testmultiplegenomes.RAST.CDS.2123

5. Transketolase, EC 2.2.1.1
   D-Erythrose 4-phosphate + D-xylulose 5-phosphate(2-) ⇌ D-Fructose 6-phosphate + Glyceraldehyde 3-phosphate  (cytosol)
   Genes: Oleispira_sp._MAG_03__testmultiplegenomes.RAST.CDS.2649

6. 2-dehydro-3-deoxy-D-gluconate-6-phosphate
   2-Dehydro-3-deoxy-D-gluconate 6-phosphate ⇌ Glyceraldehyde 3-phosphate + Pyruvate  (cytosol)
   Genes: Oleispira_sp._MAG_03__testmultiplegenomes.RAST.CDS.162

7. Transketolase, EC 2.2.1.1
   alpha-D-Ribose 5-phosphate + D-xylulose 5-phosphate(2-) ⇌ Glyceraldehyde 3-phosphate + Sedoheptulose 7-phosphate  (cytosol)
   Genes: Oleispira_sp._MAG_03__testmultiplegenomes.RAST.CDS.2649

8. Glucose 6-Phosphate Dehydrogenase, EC 1.1.1.363, 1.1.1.49
   D-Glucose 6-phosphate + NADP+ ⇌ 6-phospho-D-glucono-1,5-lactone + H+ + NADPH  (cytosol)
   Genes: Oleispira_sp._MAG_03__testmultiplegenomes.RAST.CDS.165

9. 6-Phosphogluconolactonase, EC 3.1.1.31
   6-phospho-D-glucono-1,5-lactone + H2O → 6-Phospho-D-gluconate + H+  (cytosol)
   Genes: Oleispira_sp._MAG_03__testmultiplegenomes.RAST.CDS.164

10. 6-phosphogluconate dehydratase, EC 4.2.1.12
   6-Phospho-D-gluconate → 2-Dehydro-3-deoxy-D-gluconate 6-phosphate + H2O  (cytosol)
   Genes: Oleispira_sp._MAG_03__testmultiplegenomes.RAST.CDS.163

11. Ribokinase, EC 2.7.1.15
   ATP + D-ribose → ADP + H+ + alpha-D-Ribose 5-phosphate  (cytosol)
   Genes: Oleispira_sp._MAG_03__testmultiplegenomes.RAST.CDS.1113

12. Phosphoribosylpyrophosphate Synthetase, EC 2.7.6.1
   ATP + alpha-D-Ribose 5-phosphate ⇌ AMP + H+ + 5-Phospho-alpha-D-ribose 1-diphosphate  (cytosol)
   Genes: Oleispira_sp._MAG_03__testmultiplegenomes.RAST.CDS.473

13. Ribose-5-Phosphate Isomerase, EC 5.3.1.6
   alpha-D-Ribose 5-phosphate ⇌ D-ribulose 5-phosphate(2-)  (cytosol)
   Genes: Oleispira_sp._MAG_03__testmultiplegenomes.RAST.CDS.1685

14. Ribulose 5-Phosphate 3-Epimerase, EC 5.1.3.1
   D-ribulose 5-phosphate(2-) ⇌ D-xylulose 5-phosphate(2-)  (cytosol)
   Genes: Oleispira_sp._MAG_03__testmultiplegenomes.RAST.CDS.40

15. D-Xylulose 5-phosphate D-glyceraldehyde-3-phosphate-lyase
   phosphate + D-xylulose 5-phosphate(2-) → Acetyl phosphate + Glyceraldehyde 3-phosphate + H2O  (cytosol)
   Genes: Oleispira_sp._MAG_03__testmultiplegenomes.RAST.CDS.42

Genes: Oleispira_sp._MAG_03__testmultiplegenomes.RAST.CDS.3417, Oleispira_sp._MAG_03__testmultiplegenomes.RAST.CDS.1113, Oleispira_sp._MAG_03__testmultiplegenomes.RAST.CDS.162, Oleispira_sp._MAG_03__testmultiplegenomes.RAST.CDS.163, Oleispira_sp._MAG_03__testmultiplegenomes.RAST.CDS.2643, Oleispira_sp._MAG_03__testmultiplegenomes.RAST.CDS.165, Oleispira_sp._MAG_03__testmultiplegenomes.RAST.CDS.164, Oleispira_sp._MAG_03__testmultiplegenomes.RAST.CDS.473, Oleispira_sp._MAG_03__testmultiplegenomes.RAST.CDS.40, Oleispira_sp._MAG_03__testmultiplegenomes.RAST.CDS.1685, Oleispira_sp._MAG_03__testmultiplegenomes.RAST.CDS.2123, Oleispira_sp._MAG_03__testmultiplegenomes.RAST.CDS.2649, Oleispira_sp._MAG_03__testmultiplegenomes.RAST.CDS.42

Subsystem: Pentose phosphate pathway